PWY-8279 in an organism or community that the file does not name
Subsystem of filtered-Reactions.tbl (DriesClose/Validation-PaRMMoSaHN), a genome-scale metabolic model of an organism or community that the file does not name. It holds 30 reactions and 3 genes.

1. (3R)-3-Hydroxypalmitoyl-[acyl-carrier-protein]:NADP+ oxidoreductase, EC 1.1.1.100
   NADP + R-3-hydroxypalmitoyl-acyl-carrierprotein- <=> H+ + NADPH + 3-oxohexadecanoyl-acp  (cytosol)
   Genes: NOEMGP_14435
   KEGG R04543; MetaNetX MNXR94946

2. (3R)-3-Hydroxyhexanoyl-[acyl-carrier-protein]:NADP+ oxidoreductase, EC 1.1.1.100
   NADP + D-3-Hydroxyhexanoyl-[acp] <=> H+ + NADPH + 3-Oxohexanoyl-[acp]  (cytosol)
   Genes: NOEMGP_14435
   KEGG R04953; MetaNetX MNXR94952

3. (3R)-3-Hydroxybutanoyl-[acyl-carrier protein]:NADP+ oxidoreductase, EC 1.1.1.100
   NADP + (R)-3-Hydroxybutanoyl-[acyl-carrier protein] <=> H+ + NADPH + Acetoacetyl-ACP  (cytosol)
   Genes: NOEMGP_14435
   KEGG R04533; MetaNetX MNXR94951

4. (3R)-3-Hydroxydodecanoyl-[acyl-carrier-protein]:NADP+ oxidoreductase, EC 1.1.1.100
   NADP + D-3-Hydroxydodecanoyl-[acp] <=> H+ + NADPH + 3-oxododecanoyl-acp  (cytosol)
   Genes: NOEMGP_14435
   KEGG R04964; MetaNetX MNXR94942

5. (3R)-3-Hydroxyoctanoyl-[acyl-carrier-protein]:NADP+ oxidoreductase, EC 1.1.1.100
   NADP + (R)-3-Hydroxyoctanoyl-[acyl-carrier protein] <=> H+ + NADPH + 3-oxooctanoyl-acp  (cytosol)
   Genes: NOEMGP_14435
   KEGG R04536; MetaNetX MNXR94953

6. (3R)-3-Hydroxytetradecanoyl-[acyl-carrier-protein]:NADP+ oxidoreductase, EC 1.1.1.100
   NADP + HMA <=> H+ + NADPH + 3-oxotetradecanoyl-acp  (cytosol)
   Genes: NOEMGP_14435
   KEGG R04566; MetaNetX MNXR94944

7. Octanoyl-[acyl-carrier protein]:malonyl-[acyl-carrier-protein] C-acyltransferase (decarboxylating), EC 2.3.1.179, 2.3.1.41
   H+ + Octanoyl-ACP + Malonyl-acyl-carrierprotein- => CO2 + 3-oxodecanoyl-acp + ACP  (cytosol)
   Genes: NOEMGP_14415 or NOEMGP_14440
   KEGG R04960; MetaNetX MNXR109251

8. (3R)-3-Hydroxydecanoyl-[acyl-carrier-protein]:NADP+ oxidoreductase, EC 1.1.1.100
   H+ + NADPH + 3-oxodecanoyl-acp => NADP + (R)-3-Hydroxydecanoyl-[acyl-carrier protein]  (cytosol)
   Genes: NOEMGP_14435
   KEGG R04534; MetaNetX MNXR94941

9. Tetradecanoyl-[acyl-carrier protein]:malonyl-[acyl-carrier-protein] C-acyltransferase (decarboxylating), EC 2.3.1.179, 2.3.1.41
   H+ + Malonyl-acyl-carrierprotein- + Myristoyl-ACP => CO2 + 3-oxohexadecanoyl-acp + ACP  (cytosol)
   Genes: NOEMGP_14415 or NOEMGP_14440
   KEGG R04968; MetaNetX MNXR109257

10. dodecanoyl-[acyl-carrier-protein]:malonyl-[acyl-carrier-protein] C-acyltransferase (decarboxylating), EC 2.3.1.179, 2.3.1.41
   H+ + Malonyl-acyl-carrierprotein- + Dodecanoyl-ACP => CO2 + 3-oxotetradecanoyl-acp + ACP  (cytosol)
   Genes: NOEMGP_14415 or NOEMGP_14440
   KEGG R04726; MetaNetX MNXR109082

11. butyryl-[acyl-carrier protein]:malonyl-[acyl-carrier-protein] C-acyltransferase (decarboxylating), EC 2.3.1.179, 2.3.1.41
   H+ + Malonyl-acyl-carrierprotein- + Butyryl-ACP => CO2 + 3-Oxohexanoyl-[acp] + ACP  (cytosol)
   Genes: NOEMGP_14415 or NOEMGP_14440
   KEGG R04952; MetaNetX MNXR109245

12. Decanoyl-[acyl-carrier protein]:malonyl-[acyl-carrier-protein] C-acyltransferase (decarboxylating), EC 2.3.1.179, 2.3.1.41
   H+ + Malonyl-acyl-carrierprotein- + Decanoyl-ACP => CO2 + 3-oxododecanoyl-acp + ACP  (cytosol)
   Genes: NOEMGP_14415 or NOEMGP_14440
   KEGG R04963; MetaNetX MNXR109254

13. hexanoyl-[acyl-carrier protein]:malonyl-[acyl-carrier-protein] C-acyltransferase (decarboxylating), EC 2.3.1.179, 2.3.1.41
   H+ + Malonyl-acyl-carrierprotein- + Hexanoyl-ACP => CO2 + 3-oxooctanoyl-acp + ACP  (cytosol)
   Genes: NOEMGP_14415 or NOEMGP_14440
   KEGG R04957; MetaNetX MNXR109248

14. 3-oxoacyl-[acyl-carrier-protein] synthase (n-C12:1), EC 2.3.1.179, 2.3.1.41
   H+ + Malonyl-acyl-carrierprotein- + cis-dec-3-enoyl-[acyl-carrier protein] => CO2 + ACP + 3-oxo-cis-dodec-5-enoyl-[acyl-carrier protein]  (cytosol)
   Genes: NOEMGP_14440

15. 3-oxoacyl-[acyl-carrier-protein] reductase (n-C12:1), EC 1.1.1.100
   H+ + NADPH + 3-oxo-cis-dodec-5-enoyl-[acyl-carrier protein] <=> NADP + (R)-3-hydroxy-cis-dodec-5-enoyl-[acyl-carrier protein]  (cytosol)
   Genes: NOEMGP_14435

16. 3-oxoacyl-[acyl-carrier-protein] synthase (n-C14:1), EC 2.3.1.179, 2.3.1.41
   H+ + Malonyl-acyl-carrierprotein- + cis-dodec-5-enoyl-[acyl-carrier protein] => CO2 + ACP + 3-oxo-cis-myristol-7-eoyl-[acyl-carrier protein]  (cytosol)
   Genes: NOEMGP_14440

17. 3-oxoacyl-[acyl-carrier-protein] reductase (n-C14:1), EC 1.1.1.100
   H+ + NADPH + 3-oxo-cis-myristol-7-eoyl-[acyl-carrier protein] <=> NADP + (R)-3-hydroxy-cis-myristol-7-eoyl-[acyl-carrier protein]  (cytosol)
   Genes: NOEMGP_14435

18. 3-oxoacyl-[acyl-carrier-protein] synthase (n-C16:1), EC 2.3.1.179, 2.3.1.41
   H+ + Malonyl-acyl-carrierprotein- + Tetradecenoyl-ACP => CO2 + ACP + 3-oxo-cis-palm-9-eoyl-[acyl-carrier protein]  (cytosol)
   Genes: NOEMGP_14440

19. 3-oxoacyl-[acyl-carrier-protein] reductase (n-C16:1), EC 1.1.1.100
   H+ + NADPH + 3-oxo-cis-palm-9-eoyl-[acyl-carrier protein] <=> NADP + (R)-3-hydroxy-cis-palm-9-eoyl-[acyl-carrier protein]  (cytosol)
   Genes: NOEMGP_14435

20. 3-oxoacyl-[acyl-carrier-protein] synthase (n-C18:0), EC 2.3.1.179, 2.3.1.41
   H+ + Malonyl-acyl-carrierprotein- + Palmitoyl-ACP => CO2 + ACP + 3-Oxooctadecanoyl-[acyl-carrier protein]  (cytosol)
   Genes: NOEMGP_14440

21. 3-oxoacyl-[acyl-carrier-protein] reductase (n-C18:0), EC 1.1.1.100
   H+ + NADPH + 3-Oxooctadecanoyl-[acyl-carrier protein] <=> NADP + R-3-Hydroxyoctadecanoyl-acyl-carrierprotein-  (cytosol)
   Genes: NOEMGP_14435

22. 3-oxoacyl-[acyl-carrier-protein] synthase (n-C18:1), EC 2.3.1.179, 2.3.1.41
   H+ + Malonyl-acyl-carrierprotein- + Hexadecenoyl-ACP => CO2 + ACP + 3-oxo-cis-vacc-11-enoyl-[acyl-carrier protein]  (cytosol)
   Genes: NOEMGP_14440

23. 3-oxoacyl-[acyl-carrier-protein] reductase (n-C18:1), EC 1.1.1.100
   H+ + NADPH + 3-oxo-cis-vacc-11-enoyl-[acyl-carrier protein] <=> NADP + (R)-3-hydroxy-cis-vacc-11-enoyl-[acyl-carrier protein]  (cytosol)
   Genes: NOEMGP_14435

24. b-ketoacyl synthetase (Iso-C14:0), EC 2.3.1.179, 2.3.1.41
   12 H+ + 8 NADPH + 4 Malonyl-acyl-carrierprotein- + Iso-C6:0 ACP => 4 CO2 + 4 H2O + 8 NADP + 4 ACP + Iso-C14:0 ACP  (cytosol)
   Genes: NOEMGP_14440

25. b-ketoacyl synthetase (Iso-C15:0), EC 2.3.1.179, 2.3.1.41
   12 H+ + 8 NADPH + 4 Malonyl-acyl-carrierprotein- + Iso-C7:0 ACP => 4 CO2 + 4 H2O + 8 NADP + 4 ACP + iso-C15:0 ACP  (cytosol)
   Genes: NOEMGP_14440

26. b-ketoacyl synthetase (C15:0), EC 2.3.1.179, 2.3.1.41
   15 H+ + 10 NADPH + 5 Malonyl-acyl-carrierprotein- + Fatty Acid (n-C5:0 ACP) => 5 CO2 + 5 H2O + 10 NADP + 5 ACP + pentadecanoyl-ACP (n-C15:0ACP)  (cytosol)
   Genes: NOEMGP_14440

27. b-ketoacyl synthetase (Iso-C16:0), EC 2.3.1.179, 2.3.1.41
   15 H+ + 10 NADPH + 5 Malonyl-acyl-carrierprotein- + Iso-C6:0 ACP => 5 CO2 + 5 H2O + 10 NADP + 5 ACP + Iso-C16:0 ACP  (cytosol)
   Genes: NOEMGP_14440

28. b-ketoacyl synthetase (C17:0), EC 2.3.1.179, 2.3.1.41
   18 H+ + 12 NADPH + 6 Malonyl-acyl-carrierprotein- + Fatty Acid (n-C5:0 ACP) => 6 CO2 + 6 H2O + 12 NADP + 6 ACP + heptadecanoyl-ACP (n-C17:0ACP)  (cytosol)
   Genes: NOEMGP_14440

29. MALONYL-ACPDECARBOX-RXN, EC 2.3.1.179, 2.3.1.41
   H+ + Malonyl-acyl-carrierprotein- => CO2 + Acetyl-ACP  (cytosol)
   Genes: NOEMGP_14440

30. Acyl-[acyl-carrier-protein]:malonyl-[acyl-carrier-protein] C-acyltransferase (decarboxylating), EC 2.3.1.179, 2.3.1.41
   H+ + Malonyl-acyl-carrierprotein- + Acetyl-ACP => CO2 + Acetoacetyl-ACP + ACP  (cytosol)
   Genes: NOEMGP_14415 or NOEMGP_14440
   KEGG R04355; MetaNetX MNXR100912

Genes: NOEMGP_14435, NOEMGP_14415, NOEMGP_14440